Biosynthesis of cofactors - Pseudoduganella chitinolytica (part 1 of 2)
KEGG pathway tct01240
Organism: Pseudoduganella chitinolytica (Prokaryotes > Bacteria > Betaproteobacteria > Pseudoduganella)
Projected from a reference pathway through KEGG orthologs, so not all of it need apply to this organism.
Class: Pathway map

## Heme biosynthesis, plants and bacteria, glutamate => heme (module M00121, complete in this genome)
1. L-Glutamate => L-Glutamyl-tRNA(Glu). tRNA(Glu) + L-Glutamate + ATP <=> L-Glutamyl-tRNA(Glu) + Diphosphate + AMP (R05578, EC 6.1.1.17). Catalysed by glutamyl-tRNA synthetase: gltX (PX653_03100).
2. L-Glutamyl-tRNA(Glu) => (S)-4-Amino-5-oxopentanoate. L-Glutamyl-tRNA(Glu) + NADPH + H+ <=> (S)-4-Amino-5-oxopentanoate + tRNA(Glu) + NADP+ (R04109, EC 1.2.1.70). Catalysed by glutamyl-tRNA reductase: hemA (PX653_20805).
3. (S)-4-Amino-5-oxopentanoate => 5-Aminolevulinate. 5-Aminolevulinate <=> (S)-4-Amino-5-oxopentanoate (R02272, EC 5.4.3.8). Catalysed by glutamate-1-semialdehyde 2,1-aminomutase: hemL (PX653_17205).
4. 5-Aminolevulinate => Porphobilinogen. 2 5-Aminolevulinate <=> Porphobilinogen + 2 H2O (R00036, EC 4.2.1.24). Catalysed by porphobilinogen synthase: hemB (PX653_24430).
5. Porphobilinogen => Hydroxymethylbilane. 4 Porphobilinogen + H2O <=> Hydroxymethylbilane + 4 Ammonia (R00084, EC 2.5.1.61). Catalysed by hydroxymethylbilane synthase: hemC (PX653_11615).
6. Hydroxymethylbilane => Uroporphyrinogen III. Hydroxymethylbilane <=> Uroporphyrinogen III + H2O (R03165, EC 4.2.1.75). Catalysed by uroporphyrinogen-III synthase: PX653_11610.
7. Uroporphyrinogen III => Coproporphyrinogen III. Uroporphyrinogen III <=> Coproporphyrinogen III + 4 CO2 (R03197, EC 4.1.1.37). Catalysed by uroporphyrinogen decarboxylase: hemE (PX653_22460).
8. Coproporphyrinogen III => Protoporphyrinogen IX. Coproporphyrinogen III + Oxygen <=> Protoporphyrinogen IX + 2 CO2 + 2 H2O (R03220, EC 1.3.3.3). Catalysed by coproporphyrinogen III oxidase: hemF (PX653_26880). Alternatively: Coproporphyrinogen III + 2 S-Adenosyl-L-methionine <=> Protoporphyrinogen IX + 2 CO2 + 2 L-Methionine + 2 5'-Deoxyadenosine (R06895, EC 1.3.98.3). Catalysed by oxygen-independent coproporphyrinogen III oxidase: hemN (PX653_21860).
9. Protoporphyrinogen IX => Protoporphyrin. Protoporphyrinogen IX + 3 Acceptor <=> Protoporphyrin + 3 Reduced acceptor (R12605, EC 1.3.99.-). Catalysed by protoporphyrinogen IX oxidase: PX653_19435.
10. Protoporphyrin => Heme. Protoporphyrin + Fe2+ <=> Heme + 2 H+ (R00310, EC 4.98.1.1). Catalysed by protoporphyrin/coproporphyrin ferrochelatase: hemH (PX653_18975).

## Cobalamin biosynthesis, cobyrinate a,c-diamide => cobalamin (module M00122, complete in this genome)
1. Cob(II)yrinate a,c diamide => Adenosyl cobyrinate a,c diamide. 2 ATP + 2 Cob(II)yrinate a,c diamide + [Reduced NADPH---hemoprotein reductase] <=> 2 Triphosphate + 2 Adenosyl cobyrinate a,c diamide + [Oxidized NADPH---hemoprotein reductase] (R12184, EC 2.5.1.17). Catalysed by cob(I)alamin adenosyltransferase: PX653_16215; cob(I)alamin adenosyltransferase: cobO (PX653_25680).
2. Adenosyl cobyrinate a,c diamide => Adenosyl cobyrinate hexaamide. Adenosyl cobyrinate a,c diamide + 4 L-Glutamine + 4 ATP + 4 H2O <=> Adenosyl cobyrinate hexaamide + 4 L-Glutamate + 4 Orthophosphate + 4 ADP (R05225, EC 6.3.5.10). Catalysed by adenosylcobyric acid synthase: PX653_25650.
3. Adenosyl cobyrinate hexaamide => Adenosyl cobinamide. ATP + Adenosyl cobyrinate hexaamide + (R)-1-Aminopropan-2-ol <=> ADP + Orthophosphate + Adenosyl cobinamide (R07302, EC 6.3.1.10). Catalysed by cobalamin biosynthesis protein CobC: cobD (PX653_25660); adenosylcobinamide-phosphate synthase: PX653_14115, cbiB (PX653_25665).
4. Adenosyl cobinamide => Adenosyl cobinamide phosphate. Adenosyl cobinamide + ATP <=> Adenosyl cobinamide phosphate + ADP (R05221, EC 2.7.1.156). Catalysed by adenosylcobinamide kinase / adenosylcobinamide-phosphate guanylyltransferase: cobU (PX653_25670). Alternatively: Adenosyl cobinamide + GTP <=> Adenosyl cobinamide phosphate + GDP (R06558, EC 2.7.1.156). Catalysed by adenosylcobinamide kinase / adenosylcobinamide-phosphate guanylyltransferase: cobU.
Alternative to steps 3-4: Adenosyl cobyrinate hexaamide => Adenosyl cobinamide phosphate. Adenosyl cobyrinate hexaamide + D-1-Aminopropan-2-ol O-phosphate + ATP <=> Adenosyl cobinamide phosphate + ADP + Orthophosphate (R06529, EC 6.3.1.10). Catalysed by cobalamin biosynthesis protein CobC: cobD; adenosylcobinamide-phosphate synthase: PX653_14115, cbiB.
5. Adenosyl cobinamide phosphate => Adenosine-GDP-cobinamide. Adenosyl cobinamide phosphate + GTP <=> Adenosine-GDP-cobinamide + Diphosphate (R05222, EC 2.7.7.62). Catalysed by adenosylcobinamide kinase / adenosylcobinamide-phosphate guanylyltransferase: cobU.
6. New starting compound: Dimethylbenzimidazole => N1-(5-Phospho-alpha-D-ribosyl)-5,6-dimethylbenzimidazole. Nicotinate D-ribonucleotide + Dimethylbenzimidazole <=> Nicotinate + N1-(5-Phospho-alpha-D-ribosyl)-5,6-dimethylbenzimidazole + H+ (R04148, EC 2.4.2.21). Catalysed by nicotinate-nucleotide--dimethylbenzimidazole phosphoribosyltransferase: cobT (PX653_25710).
7. N1-(5-Phospho-alpha-D-ribosyl)-5,6-dimethylbenzimidazole => alpha-Ribazole. N1-(5-Phospho-alpha-D-ribosyl)-5,6-dimethylbenzimidazole + H2O <=> alpha-Ribazole + Orthophosphate (R04594, EC 3.1.3.73). Catalysed by alpha-ribazole phosphatase: PX653_25700.
8. Adenosine-GDP-cobinamide + alpha-Ribazole => Cobamide coenzyme. Cobamide coenzyme + GMP <=> Adenosine-GDP-cobinamide + alpha-Ribazole (R05223, EC 2.7.8.26). Catalysed by adenosylcobinamide-GDP ribazoletransferase: PX653_25705.

## Riboflavin biosynthesis, plants and bacteria, GTP => riboflavin/FMN/FAD (module M00125, complete in this genome)
1. GTP => 2,5-Diamino-6-(5-phospho-D-ribosylamino)pyrimidin-4(3H)-one. GTP + 4 H2O <=> Formate + 2,5-Diamino-6-(5-phospho-D-ribosylamino)pyrimidin-4(3H)-one + 2 Orthophosphate (R00425, EC 3.5.4.25). Catalysed by GTP cyclohydrolase II: ribA (PX653_02415); 3,4-dihydroxy 2-butanone 4-phosphate synthase / GTP cyclohydrolase II: ribBA (PX653_12295).
2. 2,5-Diamino-6-(5-phospho-D-ribosylamino)pyrimidin-4(3H)-one => 5-Amino-6-(5'-phosphoribosylamino)uracil. 2,5-Diamino-6-(5-phospho-D-ribosylamino)pyrimidin-4(3H)-one + H2O <=> 5-Amino-6-(5'-phosphoribosylamino)uracil + Ammonia (R03459, EC 3.5.4.26). Catalysed by diaminohydroxyphosphoribosylaminopyrimidine deaminase / 5-amino-6-(5-phosphoribosylamino)uracil reductase: ribD (PX653_12390).
3. 5-Amino-6-(5'-phosphoribosylamino)uracil => 5-Amino-6-(5'-phospho-D-ribitylamino)uracil. 5-Amino-6-(5'-phospho-D-ribitylamino)uracil + NADP+ <=> 5-Amino-6-(5'-phosphoribosylamino)uracil + NADPH + H+ (R03458, EC 1.1.1.193). Catalysed by diaminohydroxyphosphoribosylaminopyrimidine deaminase / 5-amino-6-(5-phosphoribosylamino)uracil reductase: ribD.
4. 5-Amino-6-(5'-phospho-D-ribitylamino)uracil => 5-Amino-6-(1-D-ribitylamino)uracil. 5-Amino-6-(5'-phospho-D-ribitylamino)uracil + H2O <=> 5-Amino-6-(1-D-ribitylamino)uracil + Orthophosphate (R07280, EC 3.1.3.104). Catalysed by FMN hydrolase / 5-amino-6-(5-phospho-D-ribitylamino)uracil phosphatase: PX653_19520.
5. New starting compound: D-Ribulose 5-phosphate => L-3,4-Dihydroxybutan-2-one 4-phosphate. D-Ribulose 5-phosphate <=> L-3,4-Dihydroxybutan-2-one 4-phosphate + Formate (R07281, EC 4.1.99.12). Catalysed by 3,4-dihydroxy 2-butanone 4-phosphate synthase: ribB (PX653_02830); 3,4-dihydroxy 2-butanone 4-phosphate synthase / GTP cyclohydrolase II: ribBA.
6. 5-Amino-6-(1-D-ribitylamino)uracil + L-3,4-Dihydroxybutan-2-one 4-phosphate => 6,7-Dimethyl-8-(D-ribityl)lumazine. 5-Amino-6-(1-D-ribitylamino)uracil + L-3,4-Dihydroxybutan-2-one 4-phosphate <=> 6,7-Dimethyl-8-(D-ribityl)lumazine + 2 H2O + Orthophosphate (R04457, EC 2.5.1.78). Catalysed by 6,7-dimethyl-8-ribityllumazine synthase: ribH (PX653_12290).
7. 6,7-Dimethyl-8-(D-ribityl)lumazine => Riboflavin. 2 6,7-Dimethyl-8-(D-ribityl)lumazine <=> Riboflavin + 5-Amino-6-(1-D-ribitylamino)uracil (R00066, EC 2.5.1.9). Catalysed by riboflavin synthase: PX653_12385.
8. Riboflavin => FMN. ATP + Riboflavin <=> ADP + FMN (R00549, EC 2.7.1.26). Catalysed by riboflavin kinase / FMN adenylyltransferase: PX653_27840.
9. FMN => FAD. ATP + FMN <=> Diphosphate + FAD (R00161, EC 2.7.7.2). Catalysed by riboflavin kinase / FMN adenylyltransferase: PX653_27840.

## Ubiquinone biosynthesis, prokaryotes, chorismate (+ polyprenyl-PP) => ubiquinol (module M00117, complete in this genome)
1. Chorismate <=> 4-Hydroxybenzoate. 4-Hydroxybenzoate + Pyruvate <=> Chorismate (R01302, EC 4.1.3.40). Catalysed by chorismate lyase: PX653_17245.
2. 4-Hydroxybenzoate + all-trans-Polyprenyl diphosphate => 4-Hydroxy-3-polyprenylbenzoate. all-trans-Polyprenyl diphosphate + 4-Hydroxybenzoate <=> 4-Hydroxy-3-polyprenylbenzoate + Diphosphate (R05000, EC 2.5.1.39). Catalysed by 4-hydroxybenzoate polyprenyltransferase: ubiA (PX653_16155).
3. 4-Hydroxy-3-polyprenylbenzoate => 2-Polyprenylphenol. 2-Polyprenylphenol + CO2 <=> 4-Hydroxy-3-polyprenylbenzoate (R04985, EC 4.1.1.98). Catalysed by 4-hydroxy-3-polyprenylbenzoate decarboxylase: ubiD (PX653_12275); flavin prenyltransferase: PX653_22230.
4. 2-Polyprenylphenol => 2-Polyprenyl-6-hydroxyphenol. 2-Polyprenylphenol + NADPH + H+ + Oxygen <=> 2-Polyprenyl-6-hydroxyphenol + NADP+ + H2O (R08768, EC 1.14.13.240). Catalysed by 2-polyprenylphenol 6-hydroxylase: PX653_25520.
5. 2-Polyprenyl-6-hydroxyphenol => 2-Polyprenyl-6-methoxyphenol. 2-Polyprenyl-6-hydroxyphenol + S-Adenosyl-L-methionine <=> 2-Polyprenyl-6-methoxyphenol + S-Adenosyl-L-homocysteine (R08769, EC 2.1.1.222). Catalysed by 2-polyprenyl-6-hydroxyphenyl methylase / 3-demethylubiquinone-9 3-methyltransferase: ubiG (PX653_13770).
6. 2-Polyprenyl-6-methoxyphenol => 2-Methoxy-6-all-trans-polyprenyl-1,4-benzoquinol. 2-Polyprenyl-6-methoxyphenol + Oxygen <=> 2-Methoxy-6-all-trans-polyprenyl-1,4-benzoquinol + H2O (R12658, EC 1.14.13.-). Catalysed by 2-octaprenyl-6-methoxyphenol hydroxylase: PX653_19580.
7. 2-Methoxy-6-all-trans-polyprenyl-1,4-benzoquinol => 5-Methoxy-2-methyl-3-(all-trans-polyprenyl)benzene-1,4-diol. S-Adenosyl-L-methionine + 2-Methoxy-6-all-trans-polyprenyl-1,4-benzoquinol <=> S-Adenosyl-L-homocysteine + 5-Methoxy-2-methyl-3-(all-trans-polyprenyl)benzene-1,4-diol (R09737, EC 2.1.1.201). Catalysed by demethylmenaquinone methyltransferase / 2-methoxy-6-polyprenyl-1,4-benzoquinol methylase: ubiE (PX653_24835).
8. 5-Methoxy-2-methyl-3-(all-trans-polyprenyl)benzene-1,4-diol => 3-Demethylubiquinol. 5-Methoxy-2-methyl-3-(all-trans-polyprenyl)benzene-1,4-diol + Reduced acceptor + Oxygen <=> 3-Demethylubiquinol + Acceptor + H2O (R12067, EC 1.14.99.60). Catalysed by 3-demethoxyubiquinol 3-hydroxylase: coq7 (PX653_16580).
9. 3-Demethylubiquinol => Ubiquinol. S-Adenosyl-L-methionine + 3-Demethylubiquinol <=> S-Adenosyl-L-homocysteine + Ubiquinol (R12657, EC 2.1.1.64). Catalysed by 2-polyprenyl-6-hydroxyphenyl methylase / 3-demethylubiquinone-9 3-methyltransferase: ubiG.

## Tetrahydrofolate biosynthesis, GTP => THF (module M00126, complete in this genome)
1. GTP => Formamidopyrimidine nucleoside triphosphate. GTP + H2O <=> Formamidopyrimidine nucleoside triphosphate (R00428, EC 3.5.4.16). Catalysed by GTP cyclohydrolase IA: folE (PX653_23055).
2. Formamidopyrimidine nucleoside triphosphate => 2,5-Diaminopyrimidine nucleoside triphosphate. Formamidopyrimidine nucleoside triphosphate + H2O <=> 2,5-Diaminopyrimidine nucleoside triphosphate + Formate (R05046, EC 3.5.4.16). Catalysed by GTP cyclohydrolase IA: folE.
3. 2,5-Diaminopyrimidine nucleoside triphosphate <=> 2,5-Diamino-6-(5'-triphosphoryl-3',4'-trihydroxy-2'-oxopentyl)-amino-4-oxopyrimidine (R05048, EC 3.5.4.16). Catalysed by GTP cyclohydrolase IA: folE.
4. 2,5-Diamino-6-(5'-triphosphoryl-3',4'-trihydroxy-2'-oxopentyl)-amino-4-oxopyrimidine => 7,8-Dihydroneopterin 3'-triphosphate. 7,8-Dihydroneopterin 3'-triphosphate + H2O <=> 2,5-Diamino-6-(5'-triphosphoryl-3',4'-trihydroxy-2'-oxopentyl)-amino-4-oxopyrimidine (R04639, EC 3.5.4.16). Catalysed by GTP cyclohydrolase IA: folE.
5. 7,8-Dihydroneopterin 3'-triphosphate => Dihydroneopterin phosphate. 7,8-Dihydroneopterin 3'-triphosphate + H2O <=> Dihydroneopterin phosphate + Diphosphate (R04638, EC 3.6.1.67). Catalysed by dihydroneopterin triphosphate diphosphatase: nudB (PX653_24875).
6. Dihydroneopterin phosphate => 7,8-Dihydroneopterin. Reaction R04621. No gene is listed for this step.
Alternative to steps 5-6: 7,8-Dihydroneopterin 3'-triphosphate => 7,8-Dihydroneopterin. 7,8-Dihydroneopterin 3'-triphosphate + 3 H2O <=> 7,8-Dihydroneopterin + 3 Orthophosphate (R04620, EC 3.1.3.1). Catalysed by alkaline phosphatase: PX653_05855, PX653_05860; alkaline phosphatase D: PX653_20080, PX653_22535, PX653_26900.
7. 7,8-Dihydroneopterin => 6-(Hydroxymethyl)-7,8-dihydropterin. 7,8-Dihydroneopterin <=> Glycolaldehyde + 6-(Hydroxymethyl)-7,8-dihydropterin (R03504, EC 4.1.2.25). Catalysed by 7,8-dihydroneopterin aldolase/epimerase/oxygenase: PX653_23805.
8. 6-(Hydroxymethyl)-7,8-dihydropterin => 6-Hydroxymethyl-7,8-dihydropterin diphosphate. ATP + 6-(Hydroxymethyl)-7,8-dihydropterin <=> AMP + 6-Hydroxymethyl-7,8-dihydropterin diphosphate (R03503, EC 2.7.6.3). Catalysed by 2-amino-4-hydroxy-6-hydroxymethyldihydropteridine diphosphokinase: folK (PX653_18725).
9. From the product of step 7: 6-(Hydroxymethyl)-7,8-dihydropterin => Dihydropteroate. 6-(Hydroxymethyl)-7,8-dihydropterin + 4-Aminobenzoate <=> Dihydropteroate + H2O (R03066, EC 2.5.1.15). Catalysed by dihydropteroate synthase: folP (PX653_10750).
10. From the product of step 8: 6-Hydroxymethyl-7,8-dihydropterin diphosphate => Dihydropteroate. 6-Hydroxymethyl-7,8-dihydropterin diphosphate + 4-Aminobenzoate <=> Diphosphate + Dihydropteroate (R03067, EC 2.5.1.15). Catalysed by dihydropteroate synthase: folP.
11. Dihydropteroate => Dihydrofolate. ATP + Dihydropteroate + L-Glutamate <=> ADP + Orthophosphate + Dihydrofolate (R02237, EC 6.3.2.12, 6.3.2.17). Catalysed by dihydrofolate synthase / folylpolyglutamate synthase: folC (PX653_00970).
12. Dihydrofolate <=> Tetrahydrofolate. Tetrahydrofolate + NAD+ <=> Dihydrofolate + NADH + H+ (R00936, EC 1.5.1.3). Catalysed by dihydrofolate reductase: PX653_07995. Alternatively: Tetrahydrofolate + NADP+ <=> Dihydrofolate + NADPH + H+ (R00939, EC 1.5.1.3). Catalysed by dihydrofolate reductase: PX653_07995.

## Pyrimidine ribonucleotide biosynthesis, UMP => UDP/UTP,CDP/CTP (module M00052, complete in this genome)
1. UMP <=> UDP. ATP + UMP <=> ADP + UDP (R00158, EC 2.7.4.22). Catalysed by uridylate kinase: pyrH (PX653_05215).
2. UDP <=> UTP. ATP + UDP <=> ADP + UTP (R00156, EC 2.7.4.6). Catalysed by nucleoside-diphosphate kinase: ndk (PX653_01610).
3. UTP => CTP. ATP + UTP + Ammonia <=> ADP + Orthophosphate + CTP (R00571, EC 6.3.4.2). Catalysed by CTP synthase: PX653_00535. Alternatively: ATP + UTP + L-Glutamine + H2O <=> ADP + Orthophosphate + CTP + L-Glutamate (R00573, EC 6.3.4.2). Catalysed by CTP synthase: PX653_00535.
4. CTP <=> CDP. ATP + CDP <=> ADP + CTP (R00570, EC 2.7.4.6). Catalysed by nucleoside-diphosphate kinase: ndk.

## NAD biosynthesis, aspartate => quinolinate => NAD (module M00115, complete in this genome)
1. L-Aspartate => Iminoaspartate. L-Aspartate + Oxygen <=> Iminoaspartate + Hydrogen peroxide (R00481, EC 1.4.3.16). Catalysed by L-aspartate oxidase: nadB (PX653_07010).
2. Iminoaspartate => Quinolinate. Quinolinate + 2 H2O + Orthophosphate <=> Iminoaspartate + Glycerone phosphate (R04292, EC 2.5.1.72). Catalysed by quinolinate synthase: nadA (PX653_07465).
3. Quinolinate => Nicotinate D-ribonucleotide. Nicotinate D-ribonucleotide + Diphosphate + CO2 <=> Quinolinate + 5-Phospho-alpha-D-ribose 1-diphosphate (R03348, EC 2.4.2.19). Catalysed by nicotinate-nucleotide pyrophosphorylase (carboxylating): nadC (PX653_07460).
4. Nicotinate D-ribonucleotide => Deamino-NAD+. ATP + Nicotinate D-ribonucleotide <=> Diphosphate + Deamino-NAD+ (R03005, EC 2.7.7.18). Catalysed by nicotinate-nucleotide adenylyltransferase: PX653_26875.
5. Deamino-NAD+ => NAD+. ATP + Deamino-NAD+ + L-Glutamine + H2O <=> AMP + Diphosphate + NAD+ + L-Glutamate (R00257, EC 6.3.5.1). Catalysed by NAD+ synthase (glutamine-hydrolysing): PX653_11540.

## Biotin biosynthesis, pimeloyl-ACP/CoA => biotin (module M00123, complete in this genome)
1. Pimeloyl-[acyl-carrier protein] => 8-Amino-7-oxononanoate. Pimeloyl-[acyl-carrier protein] + L-Alanine <=> 8-Amino-7-oxononanoate + Acyl-carrier protein + CO2 (R10124, EC 2.3.1.47). Catalysed by 8-amino-7-oxononanoate synthase: PX653_08055, bioF (PX653_22015).
2. New starting compound: Pimeloyl-CoA => 8-Amino-7-oxononanoate. Pimeloyl-CoA + L-Alanine <=> 8-Amino-7-oxononanoate + CoA + CO2 (R03210, EC 2.3.1.47). Catalysed by 8-amino-7-oxononanoate synthase: PX653_08055, bioF.
3. 8-Amino-7-oxononanoate => 7,8-Diaminononanoate. S-Adenosyl-L-methionine + 8-Amino-7-oxononanoate <=> S-Adenosyl-4-methylthio-2-oxobutanoate + 7,8-Diaminononanoate (R03231, EC 2.6.1.62). Catalysed by adenosylmethionine---8-amino-7-oxononanoate aminotransferase: bioA (PX653_22020).
4. 7,8-Diaminononanoate => Dethiobiotin. ATP + 7,8-Diaminononanoate + CO2 <=> ADP + Orthophosphate + Dethiobiotin (R03182, EC 6.3.3.3). Catalysed by dethiobiotin synthetase: bioD (PX653_22010).
5. Dethiobiotin => Biotin. Dethiobiotin + Sulfur donor + 2 S-Adenosyl-L-methionine + 2 e- + 2 H+ <=> Biotin + 2 L-Methionine + 2 5'-Deoxyadenosine (R01078, EC 2.8.1.6). Catalysed by biotin synthase: bioB (PX653_22005).

## Molybdenum cofactor biosynthesis, GTP => molybdenum cofactor (module M00880, complete in this genome)
1. GTP => (8S)-3',8-Cyclo-7,8-dihydroguanosine 5'-triphosphate. GTP + S-Adenosyl-L-methionine + Reduced acceptor <=> (8S)-3',8-Cyclo-7,8-dihydroguanosine 5'-triphosphate + 5'-Deoxyadenosine + L-Methionine + Acceptor (R09394, EC 4.1.99.22). Catalysed by GTP 3',8-cyclase: moaA (PX653_27925).
2. (8S)-3',8-Cyclo-7,8-dihydroguanosine 5'-triphosphate => Precursor Z. (8S)-3',8-Cyclo-7,8-dihydroguanosine 5'-triphosphate + H2O <=> Precursor Z + Diphosphate (R11372, EC 4.6.1.17). Catalysed by cyclic pyranopterin monophosphate synthase: moaC (PX653_18475).
3. Precursor Z => Molybdopterin. Precursor Z + 2 Thiocarboxy-[sulfur-carrier protein] <=> Molybdopterin + 2 Sulfur-carrier protein (R09395, EC 2.8.1.12). Catalysed by molybdopterin synthase catalytic subunit: moaE (PX653_03255).
4. Molybdopterin => Adenylated molybdopterin. ATP + Molybdopterin <=> Diphosphate + Adenylated molybdopterin (R09726, EC 2.7.7.75). Catalysed by molybdopterin adenylyltransferase: mog (PX653_17775).
5. Adenylated molybdopterin => Molybdoenzyme molybdenum cofactor. Adenylated molybdopterin + Molybdate <=> Molybdoenzyme molybdenum cofactor + AMP + H2O (R09735, EC 2.10.1.1). Catalysed by molybdopterin molybdotransferase: PX653_06790, mobA (PX653_27920).

## Adenine ribonucleotide biosynthesis, IMP => ADP,ATP (module M00049, complete in this genome)
1. IMP => N6-(1,2-Dicarboxyethyl)-AMP. GTP + IMP + L-Aspartate <=> GDP + Orthophosphate + N6-(1,2-Dicarboxyethyl)-AMP (R01135, EC 6.3.4.4). Catalysed by adenylosuccinate synthase: PX653_01680.
2. N6-(1,2-Dicarboxyethyl)-AMP => AMP. N6-(1,2-Dicarboxyethyl)-AMP <=> Fumarate + AMP (R01083, EC 4.3.2.2). Catalysed by adenylosuccinate lyase: purB (PX653_19730).
3. AMP => ADP. ATP + AMP <=> 2 ADP (R00127, EC 2.7.4.3). Catalysed by adenylate kinase: adk (PX653_13440).
4. ADP => ATP. ATP + NDP <=> ADP + Nucleoside triphosphate (R00331, EC 2.7.4.6). Catalysed by nucleoside-diphosphate kinase: ndk.

## Lipoic acid biosynthesis, plants and bacteria, octanoyl-ACP => dihydrolipoyl-E2/H (module M00881, complete in this genome)
1. Octanoyl-[acp] => [Lipoyl-carrier protein E2]-N6-octanoyl-L-lysine. Octanoyl-[acp] + Lipoyl-carrier protein E2 <=> [Lipoyl-carrier protein E2]-N6-octanoyl-L-lysine + Acyl-carrier protein (R12427, EC 2.3.1.181). Catalysed by lipoyl(octanoyl) transferase: lipB (PX653_21895).
2. [Lipoyl-carrier protein E2]-N6-octanoyl-L-lysine => Enzyme N6-(dihydrolipoyl)lysine. [Lipoyl-carrier protein E2]-N6-octanoyl-L-lysine + [Fe-S] cluster scaffold protein carrying a [4Fe-4S]2+ cluster + 2 S-Adenosyl-L-methionine + 2 Reduced [2Fe-2S] ferredoxin + 8 H+ <=> Enzyme N6-(dihydrolipoyl)lysine + [Fe-S] cluster scaffold protein + 2 Hydrogen sulfide + 4 Fe2+ + 2 L-Methionine + 2 5'-Deoxyadenosine + 2 Oxidized [2Fe-2S] ferredoxin (R12423, EC 2.8.1.8). Catalysed by lipoyl synthase: lipA (PX653_21900).
3. From the substrate of step 1: Octanoyl-[acp] => [Glycine cleavage system H]-N6-octanoyl-L-lysine. Octanoyl-[acp] + Glycine cleavage system H <=> [Glycine cleavage system H]-N6-octanoyl-L-lysine + Acyl-carrier protein (R12428, EC 2.3.1.181). Catalysed by lipoyl(octanoyl) transferase: lipB.
4. [Glycine cleavage system H]-N6-octanoyl-L-lysine => Dihydrolipoylprotein. [Glycine cleavage system H]-N6-octanoyl-L-lysine + [Fe-S] cluster scaffold protein carrying a [4Fe-4S]2+ cluster + 2 S-Adenosyl-L-methionine + 2 Reduced [2Fe-2S] ferredoxin + 8 H+ <=> Dihydrolipoylprotein + [Fe-S] cluster scaffold protein + 2 Hydrogen sulfide + 4 Fe2+ + 2 L-Methionine + 2 5'-Deoxyadenosine + 2 Oxidized [2Fe-2S] ferredoxin (R12424, EC 2.8.1.8). Catalysed by lipoyl synthase: lipA.

## Glutathione biosynthesis, glutamate => glutathione (module M00118, complete in this genome)
1. L-Glutamate => gamma-L-Glutamyl-L-cysteine. ATP + L-Glutamate + L-Cysteine <=> ADP + Orthophosphate + gamma-L-Glutamyl-L-cysteine (R00894, EC 6.3.2.2). Catalysed by glutamate---cysteine ligase: gshA (PX653_16880), gshA (PX653_20825).
2. gamma-L-Glutamyl-L-cysteine => Glutathione. ATP + gamma-L-Glutamyl-L-cysteine + Glycine <=> ADP + Orthophosphate + Glutathione (R00497, EC 6.3.2.3). Catalysed by glutathione synthase: gshB (PX653_16875).

## Pimeloyl-ACP biosynthesis, BioC-BioH pathway, malonyl-ACP => pimeloyl-ACP (module M00572, partly present)
1. Malonyl-[acyl-carrier protein] => Malonyl-[acp] methyl ester. S-Adenosyl-L-methionine + Malonyl-[acyl-carrier protein] <=> S-Adenosyl-L-homocysteine + Malonyl-[acp] methyl ester (R09543, EC 2.1.1.197). Catalysed by malonyl-CoA O-methyltransferase: PX653_16120.
2. Malonyl-[acp] methyl ester => 3-Ketoglutaryl-[acp] methyl ester. Malonyl-[acp] methyl ester + Malonyl-[acyl-carrier protein] <=> 3-Ketoglutaryl-[acp] methyl ester + CO2 + Acyl-carrier protein (R10115, EC 2.3.1.179). Catalysed by 3-oxoacyl-[acyl-carrier-protein] synthase II: fabF (PX653_03390).
3. 3-Ketoglutaryl-[acp] methyl ester => 3-Hydroxyglutaryl-[acp] methyl ester. 3-Ketoglutaryl-[acp] methyl ester + NADPH + H+ <=> 3-Hydroxyglutaryl-[acp] methyl ester + NADP+ (R10116, EC 1.1.1.100). Catalysed by 3-oxoacyl-[acyl-carrier protein] reductase: fabG (PX653_03380), PX653_14545.
